A KEGG organism pathway
Organism: Corynebacterium diphtheriae 241 (Prokaryotes > Bacteria > Actinomycetota > Corynebacterium)
Genes are placed on KEGG's reference pathway by orthology. The organism may not use every step.

## Reactions
UDP-glucose <=> UDP-glucuronate. UDP-glucose + H2O + 2 NAD+ <=> UDP-glucuronate + 2 NADH + 2 H+ (R00286, EC 1.1.1.22). Catalysed by UDPglucose 6-dehydrogenase: CD241_2042.
D-Xylulose <=> D-Xylulose 5-phosphate. ATP + D-Xylulose <=> ADP + D-Xylulose 5-phosphate (R01639, EC 2.7.1.17). Catalysed by xylulokinase: CD241_1680.
D-Glucose 1-phosphate => UDP-glucose. UTP + D-Glucose 1-phosphate <=> Diphosphate + UDP-glucose (R00289, EC 2.7.7.9). Catalysed by UTP--glucose-1-phosphate uridylyltransferase: galU (CD241_0774).
D-Ribulose 5-phosphate <=> D-Xylulose 5-phosphate (R01529, EC 5.1.3.1). Catalysed by ribulose-phosphate 3-epimerase: rpe (CD241_1250).

This pathway is Pentose and glucuronate interconversions - Corynebacterium diphtheriae 241.
KEGG pathway cdp00040
Class: Metabolism > Carbohydrate metabolism
